Biosynthesis of siderophore group nonribosomal peptides - Aeromonas hydrophila subsp. hydrophila ATCC 7966
KEGG pathway aha01053
Organism: Aeromonas hydrophila subsp. hydrophila ATCC 7966 (Prokaryotes > Bacteria > other Gammaproteobacteria > Aeromonas)
Projected from a reference pathway through KEGG orthologs, so not all of it need apply to this organism.
Class: Metabolism > Metabolism of terpenoids and polyketides

[Reactions]
- Chorismate <=> Isochorismate (R01717, EC 5.4.4.2). Catalysed by isochorismate synthase: AHA_2479; menaquinone-specific isochorismate synthase: menF (AHA_0532).
- Isochorismate => (2S,3S)-2,3-Dihydro-2,3-dihydroxybenzoate. Isochorismate + H2O <=> (2S,3S)-2,3-Dihydro-2,3-dihydroxybenzoate + Pyruvate (R03037, EC 3.3.2.1). Catalysed by bifunctional isochorismate lyase / aryl carrier protein: AHA_2477.
- (2S,3S)-2,3-Dihydro-2,3-dihydroxybenzoate => 2,3-Dihydroxybenzoate. (2S,3S)-2,3-Dihydro-2,3-dihydroxybenzoate + NAD+ <=> 2,3-Dihydroxybenzoate + NADH + H+ (R01505, EC 1.3.1.28). Catalysed by 2,3-dihydro-2,3-dihydroxybenzoate dehydrogenase: AHA_2475.
- 2,3-Dihydroxybenzoate => Enterochelin. 6 ATP + 3 2,3-Dihydroxybenzoate + 3 L-Serine <=> Enterochelin + 6 AMP + 6 Diphosphate (R07644, EC 6.3.2.14). Catalysed by bifunctional isochorismate lyase / aryl carrier protein: AHA_2477; enterobactin synthetase component D / holo-[acyl-carrier protein] synthase: AHA_1965; 2,3-dihydroxybenzoate---[aryl-carrier protein] ligase: AHA_2478.
